Carotenoid biosynthesis in an organism or community that the file does not name
Subsystem of bg11-EX_photon_e:478.046-treatment_10h_45Context_Model (extrevaro/e-merlin), a genome-scale metabolic model of an organism or community that the file does not name. It holds 13 reactions and 7 genes.
The model file names no subsystems; reactions are grouped by the subsystem or pathway that their identifiers have in BiGG, VMH, KEGG or MetaCyc, so a group may be only a fragment of its pathway.

- 2 Geranylgeranyl diphosphate C20H33O7P2 -> Diphosphate + Prephytoene diphosphate in the cytosol. Geranylgeranyl-diphosphate geranylgeranyl-diphosphate geranylgeranyltransferase (EC 2.5.1.32, 2.5.1.99), encoded by SGL_RS08445.
- Prephytoene diphosphate -> Diphosphate + All-trans-Phytoene in the cytosol. Prephytoene diphosphate geranylgeranyl-diphosphategeranylgeranyltransferase, encoded by SGL_RS08445.
- NADP+ + All-trans-Phytoene -> H+ + NADPH + All-trans-Phytofluene in the cytosol. Phytoene dehydrogenase(2), encoded by SGL_RS08440.
- NAD+ + All-trans-Phytofluene -> H+ + NADH + Zeta-Carotene in the cytosol. Phytofluene dehydrogenase, encoded by SGL_RS08440.
- H+ + NADPH + O2 + Zeta-Carotene -> 2 H2O + NADP+ + Neurosporene in the cytosol. Zeta-carotene desaturase, encoded by SGL_RS11330 and SGL_RS16540.
- H+ + NADPH + O2 + Neurosporene -> 2 H2O + NADP+ + Lycopene in the cytosol. Zeta-carotene desaturase(2), encoded by SGL_RS11330 and SGL_RS16540.
- Lycopene -> Gamma-Carotene in the cytosol. Lycopene cyclase (EC 5.5.1.19), encoded by SGL_RS12160.
- Gamma-Carotene -> Beta-Carotene in the cytosol. Gamma carotene bcyclase (EC 5.5.1.19), encoded by SGL_RS12160.
- H+ + NADPH + O2 + Beta-Carotene -> H2O + NADP+ + Beta-Cryptoxanthin in the cytosol. Beta-carotene hydroxylase, encoded by SGL_RS06460.
- H+ + NADPH + O2 + Beta-Cryptoxanthin -> H2O + NADP+ + Zeaxanthin in the cytosol. Beta-carotene hydroxylase, encoded by SGL_RS06460.
- O2 + Beta-Carotene -> H2O + Echinenone in the cytosol. Beta-carotene ketolase (EC 1.13.99, 1.14.99), encoded by SGL_RS15345.
- NADP+ + All-trans-Phytofluene -> H+ + NADPH + Zeta-Carotene in the cytosol. Phytofluene dehydrogenase(2), encoded by SGL_RS08440.
- NAD+ + All-trans-Phytoene -> H+ + NADH + All-trans-Phytofluene in the cytosol. Phytoene dehydrogenase, encoded by SGL_RS08440.

Genes: SGL_RS06460, SGL_RS15345, SGL_RS12160, SGL_RS08445, SGL_RS08440, SGL_RS11330, SGL_RS16540